One subsystem of CL_bin_4_pep (JianfengLiu1/Biohydrogen_GEMs_iMeta), a genome-scale metabolic model of an organism or community that the file does not name: 4 reactions and 3 genes.
The model file names no subsystems; reactions are grouped by the subsystem or pathway that their identifiers have in BiGG, VMH, KEGG or MetaCyc, so a group may be only a fragment of its pathway.

1. Malic enzyme (NAD), EC 1.1.1.38, 1.1.1.39
   L-Malate + NAD+ -> CO2 + NADH + Pyruvate  (cytosol)
   Genes: CL_bin_4_GM000892

2. Malic enzyme (NADP), EC 1.1.1.40
   L-Malate + NADP+ -> CO2 + NADPH + Pyruvate  (cytosol)
   Genes: CL_bin_4_GM000892

3. Inorganic diphosphatase, EC 3.6.1.1
   H2O + Diphosphate -> H+ + 2 Phosphate  (cytosol)
   Genes: CL_bin_4_GM001418

4. Phosphoenolpyruvate carboxykinase, EC 4.1.1.49
   ATP + Oxaloacetate -> ADP + CO2 + Phosphoenolpyruvate  (cytosol)
   Genes: CL_bin_4_GM001643

Subsystem: Anaplerotic Reactions